Beta-alanine metabolism in Klebsiella pneumoniae hvKP1
Subsystem of AGORA2 Klebsiella pneumoniae hvKP1, a genome-scale metabolic model of Klebsiella pneumoniae hvKP1, version 2.01. It holds 8 reactions and 29 genes.
Reactions are grouped by the subsystem they have in other AGORA2 strains.

1. Aminobutyraldehyde Dehydrogenase (ABUTD), EC 1.2.1.-, 1.2.1.19, 1.2.1.3
   4-Aminobutanal + H2O + NAD+ => 4-Aminobutanoate + 2 H+ + NADH  (cytoplasm)
   Genes: WP_004151568.1 or WP_004152003.1 or WP_004211376.1 or WP_004211615.1 or WP_004174747.1 or G057_RS11005 or G057_RS18245 or G057_RS16935 or WP_004176383.1 or WP_002901243.1 or WP_004214397.1 or WP_004212397.1 or G057_RS13440 or G057_RS13410 or WP_002913227.1 or WP_002920570.1 or G057_RS08010 or WP_004212125.1 or G057_RS14375 or G057_RS22735

2. 4-Aminobutyraldehyde:nad[c]+ oxidoreductase (ABUTR), EC 1.2.1.3
   4-Aminobutanal + H2O + NADP+ <=> 4-Aminobutanoate + 2 H+ + NADPH  (cytoplasm)
   Genes: WP_004176383.1 or WP_002901243.1 or WP_004214397.1 or G057_RS18245 or G057_RS16935 or WP_004174747.1 or G057_RS11005 or WP_004151568.1 or WP_004152003.1 or WP_004211615.1 or WP_004211376.1

3. Aspartate 1-Decarboxylase (ASP1DC), EC 4.1.1.11, 4.1.1.15
   L-aspartate + H+ => beta-alanine + CO2  (cytoplasm)
   Genes: 1267897.3.3556.peg

4. beta-Alanyl-N(pai)-methyl-L-histidine hydrolase (BAMHH)
   Anserine + H2O <=> 3-Methylhistidine + beta-alanine  (cytoplasm)
   Genes: WP_004152060.1

5. N-(D-1-carboxyethyl)-beta-alanine:NAD+ oxidoreductase(beta-alanine-forming) (CEBALAOR)
   beta-Alanopine + H2O + NAD+ <=> beta-alanine + H+ + NADH + Pyruvate  (cytoplasm)
   Genes: WP_004191366.1 or WP_002888320.1 or G057_RS12715

6. N-Acetyl-beta-alanine amidohydrolase (NABALAAH)
   H2O + N-Acetyl-beta-alanine <=> Acetate + beta-alanine  (cytoplasm)
   Genes: G057_RS03340 or WP_002894747.1

7. beta-Alanyl-CoA cmmonia-lyase (BACOAAL)
   beta-Alanyl-CoA <=> H+ + Ammonium + acryloyl-CoA(4-)  (cytoplasm)
   Genes: WP_004212038.1 or G057_RS14635

8. Beta-Aminopropion Aldehyde:NAD+ Oxidoreductase (BAMPPALDOX)
   beta-Aminopropion aldehyde + H2O + NAD+ => beta-alanine + 2 H+ + NADH  (cytoplasm)
   Genes: WP_004151568.1 or WP_004152003.1 or WP_004211615.1 or WP_004211376.1 or WP_004174747.1 or G057_RS11005 or G057_RS18245 or G057_RS16935 or WP_004176383.1 or WP_002901243.1 or WP_004214397.1 or G057_RS22735

Genes: WP_004151568.1, WP_004152003.1, WP_004211376.1, WP_004211615.1, WP_004174747.1, G057_RS11005, G057_RS18245, G057_RS16935, WP_004176383.1, WP_002901243.1, WP_004214397.1, WP_004212397.1, G057_RS13440, G057_RS13410, WP_002913227.1, WP_002920570.1, G057_RS08010, WP_004212125.1, G057_RS14375, G057_RS22735, 1267897.3.3556.peg, WP_004212038.1, G057_RS14635, WP_004152060.1, WP_004191366.1, WP_002888320.1, G057_RS12715, G057_RS03340, WP_002894747.1